A KEGG organism pathway
Organism: Prunus dulcis (almond) (Eukaryotes > Plants > Eudicots > Rose family)
Genes are placed on KEGG's reference pathway by orthology. The organism may not use every step.
Only part of this genome's gene assignments is listed here.

Reaction sequence 1
1) Acetyl-[acyl-carrier protein] + Malonyl-[acyl-carrier protein] => Acetoacetyl-[acp]. Acetyl-[acyl-carrier protein] + Malonyl-[acyl-carrier protein] <=> Acetoacetyl-[acp] + CO2 + Acyl-carrier protein (R04355, EC 2.3.1.179). Catalysed by 3-oxoacyl-[acyl-carrier-protein] synthase II: 117622088, 117622766, 117624004, 117627872, 117634803.
2) Acetoacetyl-[acp] => (3R)-3-Hydroxybutanoyl-[acyl-carrier protein]. (3R)-3-Hydroxybutanoyl-[acyl-carrier protein] + NADP+ <=> Acetoacetyl-[acp] + NADPH + H+ (R04533, EC 1.1.1.100). Catalysed by 3-oxoacyl-[acyl-carrier protein] reductase: 117616569, 117621487, 117626960, 117638202.
3) (3R)-3-Hydroxybutanoyl-[acyl-carrier protein] => But-2-enoyl-[acyl-carrier protein]. (3R)-3-Hydroxybutanoyl-[acyl-carrier protein] <=> But-2-enoyl-[acyl-carrier protein] + H2O (R04428, EC 4.2.1.59). Catalysed by 3-hydroxyacyl-[acyl-carrier-protein] dehydratase: 117624106, 117629597.
4) But-2-enoyl-[acyl-carrier protein] => Butyryl-[acp]. Butyryl-[acp] + NAD+ <=> But-2-enoyl-[acyl-carrier protein] + NADH + H+ (R04429, EC 1.3.1.9). Catalysed by enoyl-[acyl-carrier protein] reductase I: 117631036, 117634715. Alternatively: Butyryl-[acp] + NADP+ <=> But-2-enoyl-[acyl-carrier protein] + NADPH + H+ (R04430, EC 1.3.1.10, 1.3.1.-). Catalysed by enoyl-[acyl-carrier protein] reductase I: 117631036, 117634715; mitochondrial enoyl-[acyl-carrier protein] reductase / trans-2-enoyl-CoA reductase: 117630107.
5) Butyryl-[acp] + Malonyl-[acyl-carrier protein] => 3-Oxohexanoyl-[acp]. Butyryl-[acp] + Malonyl-[acyl-carrier protein] <=> 3-Oxohexanoyl-[acp] + CO2 + Acyl-carrier protein (R04952, EC 2.3.1.179). Catalysed by 3-oxoacyl-[acyl-carrier-protein] synthase II: 117622088, 117622766, 117624004, 117627872, 117634803.
6) 3-Oxohexanoyl-[acp] => (3R)-3-Hydroxyhexanoyl-[acyl-carrier protein]. (3R)-3-Hydroxyhexanoyl-[acyl-carrier protein] + NADP+ <=> 3-Oxohexanoyl-[acp] + NADPH + H+ (R04953, EC 1.1.1.100). Catalysed by 3-oxoacyl-[acyl-carrier protein] reductase: 117616569, 117621487, 117626960, 117638202.
7) (3R)-3-Hydroxyhexanoyl-[acyl-carrier protein] => trans-Hex-2-enoyl-[acp]. (3R)-3-Hydroxyhexanoyl-[acyl-carrier protein] <=> trans-Hex-2-enoyl-[acp] + H2O (R04954, EC 4.2.1.59). Catalysed by 3-hydroxyacyl-[acyl-carrier-protein] dehydratase: 117624106, 117629597.
8) trans-Hex-2-enoyl-[acp] => Hexanoyl-[acp]. Hexanoyl-[acp] + NAD+ <=> trans-Hex-2-enoyl-[acp] + NADH + H+ (R04955, EC 1.3.1.9). Catalysed by enoyl-[acyl-carrier protein] reductase I: 117631036, 117634715. Alternatively: Hexanoyl-[acp] + NADP+ <=> trans-Hex-2-enoyl-[acp] + NADPH + H+ (R04956, EC 1.3.1.10, 1.3.1.-). Catalysed by enoyl-[acyl-carrier protein] reductase I: 117631036, 117634715; mitochondrial enoyl-[acyl-carrier protein] reductase / trans-2-enoyl-CoA reductase: 117630107.
9) Hexanoyl-[acp] + Malonyl-[acyl-carrier protein] => 3-Oxooctanoyl-[acp]. Hexanoyl-[acp] + Malonyl-[acyl-carrier protein] <=> 3-Oxooctanoyl-[acp] + CO2 + Acyl-carrier protein (R04957, EC 2.3.1.179). Catalysed by 3-oxoacyl-[acyl-carrier-protein] synthase II: 117622088, 117622766, 117624004, 117627872, 117634803.
10) 3-Oxooctanoyl-[acp] => (3R)-3-Hydroxyoctanoyl-[acyl-carrier protein]. (3R)-3-Hydroxyoctanoyl-[acyl-carrier protein] + NADP+ <=> 3-Oxooctanoyl-[acp] + NADPH + H+ (R04536, EC 1.1.1.100). Catalysed by 3-oxoacyl-[acyl-carrier protein] reductase: 117616569, 117621487, 117626960, 117638202.
11) (3R)-3-Hydroxyoctanoyl-[acyl-carrier protein] => trans-Oct-2-enoyl-[acp]. (3R)-3-Hydroxyoctanoyl-[acyl-carrier protein] <=> trans-Oct-2-enoyl-[acp] + H2O (R04537, EC 4.2.1.59). Catalysed by 3-hydroxyacyl-[acyl-carrier-protein] dehydratase: 117624106, 117629597.
12) trans-Oct-2-enoyl-[acp] => Octanoyl-[acp]. Octanoyl-[acp] + NAD+ <=> trans-Oct-2-enoyl-[acp] + NADH + H+ (R04958, EC 1.3.1.9). Catalysed by enoyl-[acyl-carrier protein] reductase I: 117631036, 117634715. Alternatively: Octanoyl-[acp] + NADP+ <=> trans-Oct-2-enoyl-[acp] + NADPH + H+ (R04959, EC 1.3.1.10, 1.3.1.-). Catalysed by enoyl-[acyl-carrier protein] reductase I: 117631036, 117634715; mitochondrial enoyl-[acyl-carrier protein] reductase / trans-2-enoyl-CoA reductase: 117630107.
13) Octanoyl-[acp] + Malonyl-[acyl-carrier protein] => 3-Oxodecanoyl-[acp]. Octanoyl-[acp] + Malonyl-[acyl-carrier protein] <=> 3-Oxodecanoyl-[acp] + CO2 + Acyl-carrier protein (R04960, EC 2.3.1.179). Catalysed by 3-oxoacyl-[acyl-carrier-protein] synthase II: 117622088, 117622766, 117624004, 117627872, 117634803.
14) 3-Oxodecanoyl-[acp] => (3R)-3-Hydroxydecanoyl-[acyl-carrier protein]. (3R)-3-Hydroxydecanoyl-[acyl-carrier protein] + NADP+ <=> 3-Oxodecanoyl-[acp] + NADPH (R04534, EC 1.1.1.100). Catalysed by 3-oxoacyl-[acyl-carrier protein] reductase: 117616569, 117621487, 117626960, 117638202.
15) (3R)-3-Hydroxydecanoyl-[acyl-carrier protein] => trans-Dec-2-enoyl-[acp]. (3R)-3-Hydroxydecanoyl-[acyl-carrier protein] <=> trans-Dec-2-enoyl-[acp] + H2O (R04535, EC 4.2.1.59). Catalysed by 3-hydroxyacyl-[acyl-carrier-protein] dehydratase: 117624106, 117629597.
16) trans-Dec-2-enoyl-[acp] => Decanoyl-[acp]. Decanoyl-[acp] + NAD+ <=> trans-Dec-2-enoyl-[acp] + NADH + H+ (R04961, EC 1.3.1.9). Catalysed by enoyl-[acyl-carrier protein] reductase I: 117631036, 117634715. Alternatively: Decanoyl-[acp] + NADP+ <=> trans-Dec-2-enoyl-[acp] + NADPH + H+ (R04962, EC 1.3.1.10, 1.3.1.-). Catalysed by enoyl-[acyl-carrier protein] reductase I: 117631036, 117634715; mitochondrial enoyl-[acyl-carrier protein] reductase / trans-2-enoyl-CoA reductase: 117630107.
17) Decanoyl-[acp] + Malonyl-[acyl-carrier protein] => 3-Oxododecanoyl-[acp]. Decanoyl-[acp] + Malonyl-[acyl-carrier protein] <=> 3-Oxododecanoyl-[acp] + CO2 + Acyl-carrier protein (R04963, EC 2.3.1.179). Catalysed by 3-oxoacyl-[acyl-carrier-protein] synthase II: 117622088, 117622766, 117624004, 117627872, 117634803.
18) 3-Oxododecanoyl-[acp] => (3R)-3-Hydroxydodecanoyl-[acyl-carrier protein]. (3R)-3-Hydroxydodecanoyl-[acyl-carrier protein] + NADP+ <=> 3-Oxododecanoyl-[acp] + NADPH + H+ (R04964, EC 1.1.1.100). Catalysed by 3-oxoacyl-[acyl-carrier protein] reductase: 117616569, 117621487, 117626960, 117638202.
19) (3R)-3-Hydroxydodecanoyl-[acyl-carrier protein] => trans-Dodec-2-enoyl-[acp]. (3R)-3-Hydroxydodecanoyl-[acyl-carrier protein] <=> trans-Dodec-2-enoyl-[acp] + H2O (R04965, EC 4.2.1.59). Catalysed by 3-hydroxyacyl-[acyl-carrier-protein] dehydratase: 117624106, 117629597.
20) trans-Dodec-2-enoyl-[acp] => Dodecanoyl-[acyl-carrier protein]. Dodecanoyl-[acyl-carrier protein] + NAD+ <=> trans-Dodec-2-enoyl-[acp] + NADH + H+ (R04724, EC 1.3.1.9). Catalysed by enoyl-[acyl-carrier protein] reductase I: 117631036, 117634715. Alternatively: Dodecanoyl-[acyl-carrier protein] + NADP+ <=> trans-Dodec-2-enoyl-[acp] + NADPH + H+ (R04725, EC 1.3.1.10, 1.3.1.-). Catalysed by enoyl-[acyl-carrier protein] reductase I: 117631036, 117634715; mitochondrial enoyl-[acyl-carrier protein] reductase / trans-2-enoyl-CoA reductase: 117630107.
21) Dodecanoyl-[acyl-carrier protein] + Malonyl-[acyl-carrier protein] => 3-Oxotetradecanoyl-[acp]. Dodecanoyl-[acyl-carrier protein] + Malonyl-[acyl-carrier protein] <=> 3-Oxotetradecanoyl-[acp] + CO2 + Acyl-carrier protein (R04726, EC 2.3.1.179). Catalysed by 3-oxoacyl-[acyl-carrier-protein] synthase II: 117622088, 117622766, 117624004, 117627872, 117634803.
22) 3-Oxotetradecanoyl-[acp] => (3R)-3-Hydroxytetradecanoyl-[acyl-carrier protein]. (3R)-3-Hydroxytetradecanoyl-[acyl-carrier protein] + NADP+ <=> 3-Oxotetradecanoyl-[acp] + NADPH + H+ (R04566, EC 1.1.1.100). Catalysed by 3-oxoacyl-[acyl-carrier protein] reductase: 117616569, 117621487, 117626960, 117638202.
23) (3R)-3-Hydroxytetradecanoyl-[acyl-carrier protein] => trans-Tetradec-2-enoyl-[acp]. (3R)-3-Hydroxytetradecanoyl-[acyl-carrier protein] <=> trans-Tetradec-2-enoyl-[acp] + H2O (R04568, EC 4.2.1.59). Catalysed by 3-hydroxyacyl-[acyl-carrier-protein] dehydratase: 117624106, 117629597.
24) trans-Tetradec-2-enoyl-[acp] => Tetradecanoyl-[acp]. Tetradecanoyl-[acp] + NAD+ <=> trans-Tetradec-2-enoyl-[acp] + NADH + H+ (R04966, EC 1.3.1.9). Catalysed by enoyl-[acyl-carrier protein] reductase I: 117631036, 117634715. Alternatively: Tetradecanoyl-[acp] + NADP+ <=> trans-Tetradec-2-enoyl-[acp] + NADPH + H+ (R04967, EC 1.3.1.10, 1.3.1.-). Catalysed by enoyl-[acyl-carrier protein] reductase I: 117631036, 117634715; mitochondrial enoyl-[acyl-carrier protein] reductase / trans-2-enoyl-CoA reductase: 117630107.
25) Tetradecanoyl-[acp] + Malonyl-[acyl-carrier protein] => 3-Oxohexadecanoyl-[acp]. Tetradecanoyl-[acp] + Malonyl-[acyl-carrier protein] <=> 3-Oxohexadecanoyl-[acp] + CO2 + Acyl-carrier protein (R04968, EC 2.3.1.179). Catalysed by 3-oxoacyl-[acyl-carrier-protein] synthase II: 117622088, 117622766, 117624004, 117627872, 117634803.
26) 3-Oxohexadecanoyl-[acp] => (3R)-3-Hydroxypalmitoyl-[acyl-carrier protein]. (3R)-3-Hydroxypalmitoyl-[acyl-carrier protein] + NADP+ <=> 3-Oxohexadecanoyl-[acp] + NADPH + H+ (R04543, EC 1.1.1.100). Catalysed by 3-oxoacyl-[acyl-carrier protein] reductase: 117616569, 117621487, 117626960, 117638202.
27) (3R)-3-Hydroxypalmitoyl-[acyl-carrier protein] => trans-Hexadec-2-enoyl-[acp]. (3R)-3-Hydroxypalmitoyl-[acyl-carrier protein] <=> trans-Hexadec-2-enoyl-[acp] + H2O (R04544, EC 4.2.1.59). Catalysed by 3-hydroxyacyl-[acyl-carrier-protein] dehydratase: 117624106, 117629597.
28) trans-Hexadec-2-enoyl-[acp] => Hexadecanoyl-[acp]. Hexadecanoyl-[acp] + NAD+ <=> trans-Hexadec-2-enoyl-[acp] + NADH + H+ (R04969, EC 1.3.1.9). Catalysed by enoyl-[acyl-carrier protein] reductase I: 117631036, 117634715. Alternatively: Hexadecanoyl-[acp] + NADP+ <=> trans-Hexadec-2-enoyl-[acp] + NADPH + H+ (R04970, EC 1.3.1.10, 1.3.1.-). Catalysed by enoyl-[acyl-carrier protein] reductase I: 117631036, 117634715; mitochondrial enoyl-[acyl-carrier protein] reductase / trans-2-enoyl-CoA reductase: 117630107.

Reaction sequence 2
1) Palmitoyl-CoA => trans-Hexadec-2-enoyl-CoA. Palmitoyl-CoA + FAD <=> trans-Hexadec-2-enoyl-CoA + FADH2 (R01279, EC 1.3.3.6, 1.3.8.7). Catalysed by acyl-CoA oxidase: 117613203, 117622506, 117627674, 117629765, 117629806, 117635932; acyl-CoA dehydrogenase: 117616725, 117616771.
2) trans-Hexadec-2-enoyl-CoA <=> (S)-3-Hydroxyhexadecanoyl-CoA. (S)-3-Hydroxyhexadecanoyl-CoA <=> trans-Hexadec-2-enoyl-CoA + H2O (R04738, EC 4.2.1.17). Catalysed by enoyl-CoA hydratase: 117616290; enoyl-CoA hydratase/3-hydroxyacyl-CoA dehydrogenase: 117631689, 117634291.
3) (S)-3-Hydroxyhexadecanoyl-CoA <=> 3-Oxopalmitoyl-CoA. (S)-3-Hydroxyhexadecanoyl-CoA + NAD+ <=> 3-Oxopalmitoyl-CoA + NADH + H+ (R04737, EC 1.1.1.211, 1.1.1.35). Catalysed by enoyl-CoA hydratase/3-hydroxyacyl-CoA dehydrogenase: 117631689, 117634291.
4) 3-Oxopalmitoyl-CoA <=> Tetradecanoyl-CoA + Acetyl-CoA. Tetradecanoyl-CoA + Acetyl-CoA <=> CoA + 3-Oxopalmitoyl-CoA (R03991, EC 2.3.1.16). Catalysed by acetyl-CoA acyltransferase 1: 117636509, 117638728.
5) Tetradecanoyl-CoA => trans-Tetradec-2-enoyl-CoA. Tetradecanoyl-CoA + FAD <=> trans-Tetradec-2-enoyl-CoA + FADH2 (R03990, EC 1.3.3.6, 1.3.8.7). Catalysed by acyl-CoA oxidase: 117613203, 117622506, 117627674, 117629765, 117629806, 117635932; acyl-CoA dehydrogenase: 117616725, 117616771.
6) trans-Tetradec-2-enoyl-CoA <=> (S)-3-Hydroxytetradecanoyl-CoA. (S)-3-Hydroxytetradecanoyl-CoA <=> trans-Tetradec-2-enoyl-CoA + H2O (R04740, EC 4.2.1.17). Catalysed by enoyl-CoA hydratase: 117616290; enoyl-CoA hydratase/3-hydroxyacyl-CoA dehydrogenase: 117631689, 117634291.
7) (S)-3-Hydroxytetradecanoyl-CoA <=> 3-Oxotetradecanoyl-CoA. (S)-3-Hydroxytetradecanoyl-CoA + NAD+ <=> 3-Oxotetradecanoyl-CoA + NADH (R04739, EC 1.1.1.211, 1.1.1.35). Catalysed by enoyl-CoA hydratase/3-hydroxyacyl-CoA dehydrogenase: 117631689, 117634291.
8) 3-Oxotetradecanoyl-CoA <=> Lauroyl-CoA + Acetyl-CoA. Lauroyl-CoA + Acetyl-CoA <=> CoA + 3-Oxotetradecanoyl-CoA (R03858, EC 2.3.1.16). Catalysed by acetyl-CoA acyltransferase 1: 117636509, 117638728.
9) Lauroyl-CoA => 2-trans-Dodecenoyl-CoA. Lauroyl-CoA + FAD <=> 2-trans-Dodecenoyl-CoA + FADH2 (R03857, EC 1.3.3.6, 1.3.8.7). Catalysed by acyl-CoA oxidase: 117613203, 117622506, 117627674, 117629765, 117629806, 117635932; acyl-CoA dehydrogenase: 117616725, 117616771.
10) 2-trans-Dodecenoyl-CoA <=> (S)-3-Hydroxydodecanoyl-CoA. (S)-3-Hydroxydodecanoyl-CoA <=> 2-trans-Dodecenoyl-CoA + H2O (R04170, EC 4.2.1.17). Catalysed by enoyl-CoA hydratase: 117616290; enoyl-CoA hydratase/3-hydroxyacyl-CoA dehydrogenase: 117631689, 117634291.
11) (S)-3-Hydroxydodecanoyl-CoA <=> 3-Oxododecanoyl-CoA. (S)-3-Hydroxydodecanoyl-CoA + NAD+ <=> 3-Oxododecanoyl-CoA + NADH + H+ (R04741, EC 1.1.1.211, 1.1.1.35). Catalysed by enoyl-CoA hydratase/3-hydroxyacyl-CoA dehydrogenase: 117631689, 117634291.
12) 3-Oxododecanoyl-CoA <=> Decanoyl-CoA + Acetyl-CoA. Decanoyl-CoA + Acetyl-CoA <=> CoA + 3-Oxododecanoyl-CoA (R04742, EC 2.3.1.16). Catalysed by acetyl-CoA acyltransferase 1: 117636509, 117638728.
13) Decanoyl-CoA => trans-Dec-2-enoyl-CoA. Decanoyl-CoA + FAD <=> trans-Dec-2-enoyl-CoA + FADH2 (R04754, EC 1.3.3.6, 1.3.8.7). Catalysed by acyl-CoA oxidase: 117613203, 117622506, 117627674, 117629765, 117629806, 117635932; acyl-CoA dehydrogenase: 117616725, 117616771.
14) trans-Dec-2-enoyl-CoA <=> (S)-Hydroxydecanoyl-CoA. (S)-Hydroxydecanoyl-CoA <=> trans-Dec-2-enoyl-CoA + H2O (R04744, EC 4.2.1.17). Catalysed by enoyl-CoA hydratase: 117616290; enoyl-CoA hydratase/3-hydroxyacyl-CoA dehydrogenase: 117631689, 117634291.
15) (S)-Hydroxydecanoyl-CoA <=> 3-Oxodecanoyl-CoA. (S)-Hydroxydecanoyl-CoA + NAD+ <=> 3-Oxodecanoyl-CoA + NADH + H+ (R04743, EC 1.1.1.211, 1.1.1.35). Catalysed by enoyl-CoA hydratase/3-hydroxyacyl-CoA dehydrogenase: 117631689, 117634291.
16) 3-Oxodecanoyl-CoA <=> Octanoyl-CoA + Acetyl-CoA. Octanoyl-CoA + Acetyl-CoA <=> CoA + 3-Oxodecanoyl-CoA (R03778, EC 2.3.1.16). Catalysed by acetyl-CoA acyltransferase 1: 117636509, 117638728.
17) Octanoyl-CoA => trans-Oct-2-enoyl-CoA. Octanoyl-CoA + FAD <=> trans-Oct-2-enoyl-CoA + FADH2 (R03777, EC 1.3.3.6, 1.3.8.7). Catalysed by acyl-CoA oxidase: 117613203, 117622506, 117627674, 117629765, 117629806, 117635932; acyl-CoA dehydrogenase: 117616725, 117616771.
18) trans-Oct-2-enoyl-CoA <=> (S)-3-Hydroxyoctanoyl-CoA. (S)-3-Hydroxyoctanoyl-CoA <=> trans-Oct-2-enoyl-CoA + H2O (R04746, EC 4.2.1.17). Catalysed by enoyl-CoA hydratase: 117616290; enoyl-CoA hydratase/3-hydroxyacyl-CoA dehydrogenase: 117631689, 117634291.
19) (S)-3-Hydroxyoctanoyl-CoA <=> 3-Oxooctanoyl-CoA. (S)-3-Hydroxyoctanoyl-CoA + NAD+ <=> 3-Oxooctanoyl-CoA + NADH + H+ (R04745, EC 1.1.1.211, 1.1.1.35). Catalysed by enoyl-CoA hydratase/3-hydroxyacyl-CoA dehydrogenase: 117631689, 117634291.
20) 3-Oxooctanoyl-CoA <=> Hexanoyl-CoA + Acetyl-CoA. Hexanoyl-CoA + Acetyl-CoA <=> CoA + 3-Oxooctanoyl-CoA (R04747, EC 2.3.1.16). Catalysed by acetyl-CoA acyltransferase 1: 117636509, 117638728.
21) Hexanoyl-CoA => trans-Hex-2-enoyl-CoA. Hexanoyl-CoA + FAD <=> trans-Hex-2-enoyl-CoA + FADH2 (R04751, EC 1.3.3.6, 1.3.8.7). Catalysed by acyl-CoA oxidase: 117613203, 117622506, 117627674, 117629765, 117629806, 117635932; acyl-CoA dehydrogenase: 117616725, 117616771.
22) trans-Hex-2-enoyl-CoA <=> (S)-Hydroxyhexanoyl-CoA. (S)-Hydroxyhexanoyl-CoA <=> trans-Hex-2-enoyl-CoA + H2O (R04749, EC 4.2.1.17). Catalysed by enoyl-CoA hydratase: 117616290; enoyl-CoA hydratase/3-hydroxyacyl-CoA dehydrogenase: 117631689, 117634291.
23) (S)-Hydroxyhexanoyl-CoA <=> 3-Oxohexanoyl-CoA. (S)-Hydroxyhexanoyl-CoA + NAD+ <=> 3-Oxohexanoyl-CoA + NADH + H+ (R04748, EC 1.1.1.211, 1.1.1.35). Catalysed by enoyl-CoA hydratase/3-hydroxyacyl-CoA dehydrogenase: 117631689, 117634291.
24) 3-Oxohexanoyl-CoA <=> Butanoyl-CoA + Acetyl-CoA. Acetyl-CoA + Butanoyl-CoA <=> CoA + 3-Oxohexanoyl-CoA (R01177, EC 2.3.1.16, 2.3.1.9). Catalysed by acetyl-CoA C-acetyltransferase: 117623097, 117626007; acetyl-CoA acyltransferase 1: 117636509, 117638728.
25) Butanoyl-CoA <=> Crotonoyl-CoA. Butanoyl-CoA + FAD <=> FADH2 + Crotonoyl-CoA (R01175, EC 1.3.3.6, 1.3.8.7). Catalysed by acyl-CoA oxidase: 117613203, 117622506, 117627674, 117629765, 117629806, 117635932; acyl-CoA dehydrogenase: 117616725, 117616771.
26) Crotonoyl-CoA <=> (S)-3-Hydroxybutanoyl-CoA. (S)-3-Hydroxybutanoyl-CoA <=> Crotonoyl-CoA + H2O (R03026, EC 4.2.1.17). Catalysed by enoyl-CoA hydratase: 117616290; enoyl-CoA hydratase/3-hydroxyacyl-CoA dehydrogenase: 117631689, 117634291.
27) (S)-3-Hydroxybutanoyl-CoA <=> Acetoacetyl-CoA. (S)-3-Hydroxybutanoyl-CoA + NAD+ <=> Acetoacetyl-CoA + NADH + H+ (R01975, EC 1.1.1.35). Catalysed by enoyl-CoA hydratase/3-hydroxyacyl-CoA dehydrogenase: 117631689, 117634291.
28) Acetoacetyl-CoA <=> Acetyl-CoA. 2 Acetyl-CoA <=> CoA + Acetoacetyl-CoA (R00238, EC 2.3.1.16, 2.3.1.9). Catalysed by acetyl-CoA C-acetyltransferase: 117623097, 117626007; acetyl-CoA acyltransferase 1: 117636509, 117638728.

Reaction sequence 3 (genes listed for only part of it)
1) Acetyl-CoA => Malonyl-CoA. ATP + Acetyl-CoA + HCO3- <=> ADP + Orthophosphate + Malonyl-CoA (R00742, EC 6.4.1.2). Catalysed by acetyl-CoA carboxylase, biotin carboxylase subunit: 117616051, 117624384; acetyl-CoA carboxylase carboxyl transferase subunit alpha: 117618605, 117630991; acetyl-CoA carboxylase carboxyl transferase subunit beta: 117635815, accD (32882956); acetyl-CoA carboxylase biotin carboxyl carrier protein: 117620726, 117635946; acetyl-CoA carboxylase / biotin carboxylase 1: 117616434.
2) Malonyl-CoA => Malonyl-[acyl-carrier protein]. Malonyl-CoA + Acyl-carrier protein <=> CoA + Malonyl-[acyl-carrier protein] (R01626, EC 2.3.1.39). Catalysed by [acyl-carrier-protein] S-malonyltransferase: 117631374.
3) From the substrate of step 1: Acetyl-CoA => Acetyl-[acyl-carrier protein]. Reaction R01624.
4) Acetyl-[acyl-carrier protein] + Malonyl-[acyl-carrier protein] => Acetoacetyl-[acp]. Reaction R04355 (117622088, 117622766, 117624004, 117627872, 117634803), as in step 1 of reaction sequence 1.
- Alternative to steps 3-4: Acetyl-CoA + Malonyl-[acyl-carrier protein] => Acetoacetyl-[acp]. Acetyl-CoA + Malonyl-[acyl-carrier protein] <=> Acetoacetyl-[acp] + CoA + CO2 (R10707, EC 2.3.1.180). Catalysed by 3-oxoacyl-[acyl-carrier-protein] synthase III: 117627262.

Reaction sequence 4 (genes listed for only part of it)
1) (6Z,9Z,12Z,15Z,18Z,21Z)-Tetracosahexaenoyl-CoA => (2E,6Z,9Z,12Z,15Z,18Z,21Z)-Tetracosaheptaenoyl-CoA. (6Z,9Z,12Z,15Z,18Z,21Z)-Tetracosahexaenoyl-CoA + Oxygen <=> (2E,6Z,9Z,12Z,15Z,18Z,21Z)-Tetracosaheptaenoyl-CoA + Hydrogen peroxide (R07934, EC 1.3.3.6). Catalysed by acyl-CoA oxidase: 117613203, 117622506, 117627674, 117629765, 117629806, 117635932.
2) (2E,6Z,9Z,12Z,15Z,18Z,21Z)-Tetracosaheptaenoyl-CoA => (3R,6Z,9Z,12Z,15Z,18Z,21Z)-3-Hydroxytetracosahexaenoyl-CoA. Reaction R07935.
3) (3R,6Z,9Z,12Z,15Z,18Z,21Z)-3-Hydroxytetracosahexaenoyl-CoA => (6Z,9Z,12Z,15Z,18Z,21Z)-3-Oxotetracosahexaenoyl-CoA. Reaction R07936.
4) (6Z,9Z,12Z,15Z,18Z,21Z)-3-Oxotetracosahexaenoyl-CoA => (4Z,7Z,10Z,13Z,16Z,19Z)-Docosahexaenoyl-CoA. (4Z,7Z,10Z,13Z,16Z,19Z)-Docosahexaenoyl-CoA + Acetyl-CoA <=> CoA + (6Z,9Z,12Z,15Z,18Z,21Z)-3-Oxotetracosahexaenoyl-CoA (R07937, EC 2.3.1.16). Catalysed by acetyl-CoA acyltransferase 1: 117636509, 117638728.
5) New starting compound: (6Z,9Z,12Z,15Z,18Z)-Tetracosapentaenoyl-CoA => (2E,6Z,9Z,12Z,15Z,18Z)-Tetracosahexaenoyl-CoA. (6Z,9Z,12Z,15Z,18Z)-Tetracosapentaenoyl-CoA + Oxygen <=> (2E,6Z,9Z,12Z,15Z,18Z)-Tetracosahexaenoyl-CoA + Hydrogen peroxide (R07950, EC 1.3.3.6). Catalysed by acyl-CoA oxidase: 117613203, 117622506, 117627674, 117629765, 117629806, 117635932.
6) (2E,6Z,9Z,12Z,15Z,18Z)-Tetracosahexaenoyl-CoA => (3R,6Z,9Z,12Z,15Z,18Z)-3-Hydroxytetracosapentaenoyl-CoA. Reaction R07951.
7) (3R,6Z,9Z,12Z,15Z,18Z)-3-Hydroxytetracosapentaenoyl-CoA => (6Z,9Z,12Z,15Z,18Z)-3-Oxotetracosapentaenoyl-CoA. Reaction R07952.
8) (6Z,9Z,12Z,15Z,18Z)-3-Oxotetracosapentaenoyl-CoA => (4Z,7Z,10Z,13Z,16Z)-Docosapentaenoyl-CoA. (4Z,7Z,10Z,13Z,16Z)-Docosapentaenoyl-CoA + Acetyl-CoA <=> CoA + (6Z,9Z,12Z,15Z,18Z)-3-Oxotetracosapentaenoyl-CoA (R07953, EC 2.3.1.16). Catalysed by acetyl-CoA acyltransferase 1: 117636509, 117638728.

Further reactions
- trans-Hex-2-enoyl-CoA => Hexanoyl-CoA. trans-Hex-2-enoyl-CoA + NADPH + H+ <=> Hexanoyl-CoA + NADP+ (R06985, EC 1.3.1.38). Catalysed by mitochondrial enoyl-[acyl-carrier protein] reductase / trans-2-enoyl-CoA reductase: 117630107.
- trans-Oct-2-enoyl-CoA => Octanoyl-CoA. Octanoyl-CoA + NADP+ <=> trans-Oct-2-enoyl-CoA + NADPH + H+ (R03776, EC 1.3.1.38). Catalysed by mitochondrial enoyl-[acyl-carrier protein] reductase / trans-2-enoyl-CoA reductase: 117630107.
- trans-Dec-2-enoyl-CoA => Decanoyl-CoA. Decanoyl-CoA + NADP+ <=> trans-Dec-2-enoyl-CoA + NADPH + H+ (R04753, EC 1.3.1.38). Catalysed by mitochondrial enoyl-[acyl-carrier protein] reductase / trans-2-enoyl-CoA reductase: 117630107.
- 2-trans-Dodecenoyl-CoA => Lauroyl-CoA. Lauroyl-CoA + NADP+ <=> 2-trans-Dodecenoyl-CoA + NADPH + H+ (R03856, EC 1.3.1.38). Catalysed by mitochondrial enoyl-[acyl-carrier protein] reductase / trans-2-enoyl-CoA reductase: 117630107.
- trans-Tetradec-2-enoyl-CoA => Tetradecanoyl-CoA. Tetradecanoyl-CoA + NADP+ <=> trans-Tetradec-2-enoyl-CoA + NADPH + H+ (R03989, EC 1.3.1.38). Catalysed by mitochondrial enoyl-[acyl-carrier protein] reductase / trans-2-enoyl-CoA reductase: 117630107.
- trans-Hexadec-2-enoyl-CoA => Palmitoyl-CoA. Palmitoyl-CoA + NADP+ <=> trans-Hexadec-2-enoyl-CoA + NADPH + H+ (R01278, EC 1.3.1.38). Catalysed by mitochondrial enoyl-[acyl-carrier protein] reductase / trans-2-enoyl-CoA reductase: 117630107.
- Hexadecanoic acid => Palmitoyl-CoA. ATP + Hexadecanoic acid + CoA <=> AMP + Palmitoyl-CoA + Diphosphate (R01280, EC 6.2.1.3). Catalysed by long-chain-fatty-acid---CoA ligase: 117614990, 117615498, 117622078, 117622081, 117622864, 117627440, 117627628, 117632327, 117632388, 117636759.
- Hexadecanoyl-[acp] => Hexadecanoic acid. Hexadecanoyl-[acp] + H2O <=> Acyl-carrier protein + Hexadecanoic acid (R01706, EC 3.1.2.14). Catalysed by fatty acyl-ACP thioesterase B: 117612679, 117622644, 117628034, 117633951.
- Hexadecanoyl-[acp] => 3-Oxostearoyl-[acp]. Hexadecanoyl-[acp] + Malonyl-[acyl-carrier protein] <=> 3-Oxostearoyl-[acp] + Acyl-carrier protein + CO2 (R07762, EC 2.3.1.179). Catalysed by 3-oxoacyl-[acyl-carrier-protein] synthase II: 117622088, 117622766, 117624004, 117627872, 117634803.
- 3-Oxostearoyl-[acp] => (3R)-3-Hydroxyoctadecanoyl-[acyl-carrier protein]. 3-Oxostearoyl-[acp] + NADPH + H+ <=> (3R)-3-Hydroxyoctadecanoyl-[acyl-carrier protein] + NADP+ (R07763, EC 1.1.1.100). Catalysed by 3-oxoacyl-[acyl-carrier protein] reductase: 117616569, 117621487, 117626960, 117638202.
- (3R)-3-Hydroxyoctadecanoyl-[acyl-carrier protein] => (2E)-Octadecenoyl-[acp]. (3R)-3-Hydroxyoctadecanoyl-[acyl-carrier protein] <=> (2E)-Octadecenoyl-[acp] + H2O (R07764, EC 2.3.1.-, 4.2.1.-). Catalysed by 3-hydroxyacyl-[acyl-carrier-protein] dehydratase: 117624106, 117629597.
- (2E)-Octadecenoyl-[acp] => Octadecanoyl-[acyl-carrier protein]. (2E)-Octadecenoyl-[acp] + NADH + H+ <=> Octadecanoyl-[acyl-carrier protein] + NAD+ (R07765, EC 1.3.1.9). Catalysed by enoyl-[acyl-carrier protein] reductase I: 117631036, 117634715.
- Links Octadecanoyl-[acyl-carrier protein] and Oleoyl-[acyl-carrier protein]. Octadecanoyl-[acyl-carrier protein] + 2 Reduced ferredoxin + Oxygen + 2 H+ <=> Oleoyl-[acyl-carrier protein] + 2 Oxidized ferredoxin + 2 H2O (R03370, EC 1.14.19.2). Catalysed by acyl-[acyl-carrier protein] desaturase: 117613093, 117615772, 117630747, 117630750, 117637305.
- Palmitoyl-CoA => Hexadecanoic acid. Palmitoyl-CoA + H2O <=> CoA + Hexadecanoic acid (R01274, EC 3.1.2.22). Catalysed by palmitoyl-protein thioesterase: 117619120, 117627683.
- 3-Oxostearoyl-CoA => 3-Hydroxyoctadecanoyl-CoA. 3-Oxostearoyl-CoA + NADPH + H+ <=> 3-Hydroxyoctadecanoyl-CoA + NADP+ (R07759, EC 1.1.1.330). Catalysed by 17beta-estradiol 17-dehydrogenase / very-long-chain 3-oxoacyl-CoA reductase: 117614526, 117614616, 117614617, 117614994.
- 3-Hydroxyoctadecanoyl-CoA => (2E)-Octadecenoyl-CoA. 3-Hydroxyoctadecanoyl-CoA <=> (2E)-Octadecenoyl-CoA + H2O (R07760, EC 4.2.1.134). Catalysed by very-long-chain (3R)-3-hydroxyacyl-CoA dehydratase: 117630823, 117631169.
- (2E)-Octadecenoyl-CoA => Stearoyl-CoA. (2E)-Octadecenoyl-CoA + NADPH + H+ <=> Stearoyl-CoA + NADP+ (R07761, EC 1.3.1.93). Catalysed by very-long-chain enoyl-CoA reductase: 117617726.
- Links Oleoyl-CoA and Linoleoyl-CoA. Oleoyl-CoA + 2 Ferrocytochrome b5 + Oxygen + 2 H+ <=> Linoleoyl-CoA + 2 Ferricytochrome b5 + 2 H2O (R11043, EC 1.14.19.6). Catalysed by omega-6 fatty acid desaturase / acyl-lipid omega-6 desaturase (Delta-12 desaturase): 117633799.
- Malonate => Malonyl-CoA. ATP + Malonate + CoA <=> AMP + Diphosphate + Malonyl-CoA (R12300, EC 6.2.1.76, 6.2.1.-). Catalysed by malonyl-CoA/methylmalonyl-CoA synthetase: 117621239.

This pathway is Fatty acid metabolism - Prunus dulcis (almond).
KEGG pathway pdul01212
Class: Pathway map

Modules complete in this genome
- beta-Oxidation, acyl-CoA synthesis (M00086)
- Fatty acid elongation in endoplasmic reticulum (M00415)
- Fatty acid biosynthesis, initiation (M00082)
- Fatty acid biosynthesis, elongation (M00083)
- beta-Oxidation (M00087)

Related pathways
- Citrate cycle (TCA cycle)
